Fatty Acid Biosynthesis in Yarrowia lipolytica
Subsystem of Genome-scale model of Yarrowia lipolytica W29 (yhong075-sketch/iyali26_gem), a genome-scale metabolic model of Yarrowia lipolytica. It holds 16 reactions and 6 genes.

1. fatty acyl ACP hydrolase, EC 1.1.1.100, 1.3.1.9, 2.3.1.38, 2.3.1.39, 2.3.1.41, 2.3.1.86, 3.1.2.14, 4.2.1.59
   H2O + Octanoyl_ACP → octanoate + ACP  (cytoplasm)
   Genes: COBRAProtein878 [YALI1B19844g] and YALI1_B25427g [YALI1B25427g]

2. fatty acyl ACP synthase n C100ACP mitochondrial
   2 H+_p+1 + 2 NADPH + carboxyacetyl-ACP + octanoyl-ACP → H2O + CO2 + 2 NADP(+)_C21H28N7O17P3 + ACP1 + Decanoyl_ACP  (mitochondria)
   Genes: YALI1_D18037g [YALI1D18037g] and YALI1_D32594g [YALI1D32594g] and YALI1_F38317g [YALI1F38317g] and YALI1_C27933g [YALI1C27933g]

3. fatty acyl ACP synthase n C120ACP mitochondrial
   2 H+_p+1 + 2 NADPH + carboxyacetyl-ACP + Decanoyl_ACP → H2O + CO2 + 2 NADP(+)_C21H28N7O17P3 + ACP1 + Dodecanoyl_ACP  (mitochondria)
   Genes: YALI1_D18037g [YALI1D18037g] and YALI1_D32594g [YALI1D32594g] and YALI1_F38317g [YALI1F38317g] and YALI1_C27933g [YALI1C27933g]

4. fatty acyl ACP synthase n C140ACP mitochondrial
   2 H+_p+1 + 2 NADPH + carboxyacetyl-ACP + Dodecanoyl_ACP → H2O + CO2 + 2 NADP(+)_C21H28N7O17P3 + ACP1 + Myristoyl_ACP  (mitochondria)
   Genes: YALI1_D18037g [YALI1D18037g] and YALI1_D32594g [YALI1D32594g] and YALI1_F38317g [YALI1F38317g] and YALI1_C27933g [YALI1C27933g]

5. fatty acyl ACP synthase n C160ACP mitochondrial
   2 H+_p+1 + 2 NADPH + carboxyacetyl-ACP + Myristoyl_ACP → H2O + CO2 + 2 NADP(+)_C21H28N7O17P3 + ACP1 + Palmitoyl_ACP  (mitochondria)
   Genes: YALI1_D18037g [YALI1D18037g] and YALI1_D32594g [YALI1D32594g] and YALI1_F38317g [YALI1F38317g] and YALI1_C27933g [YALI1C27933g]

6. fatty acyl ACP synthase n C161ACP mitochondrial
   3 H+_p+1 + oxygen + 3 NADPH + carboxyacetyl-ACP + Myristoyl_ACP → 3 H2O + CO2 + 3 NADP(+)_C21H28N7O17P3 + ACP1 + cis hexadec 9 enoyl acyl carrier protein n C161  (mitochondria)
   Genes: YALI1_D18037g [YALI1D18037g] and YALI1_D32594g [YALI1D32594g] and YALI1_F38317g [YALI1F38317g] and YALI1_C27933g [YALI1C27933g]

7. fatty acyl ACP synthase n C141ACP mitochondrial
   3 H+_p+1 + oxygen + 3 NADPH + carboxyacetyl-ACP + Dodecanoyl_ACP → 3 H2O + CO2 + 3 NADP(+)_C21H28N7O17P3 + ACP1 + cis tetradec 7 enoyl acyl carrier protein n C141  (mitochondria)
   Genes: YALI1_D18037g [YALI1D18037g] and YALI1_D32594g [YALI1D32594g] and YALI1_F38317g [YALI1F38317g] and YALI1_C27933g [YALI1C27933g]

8. fatty acyl ACP hydrolase, EC 1.1.1.100, 1.3.1.9, 2.3.1.38, 2.3.1.39, 2.3.1.41, 2.3.1.86, 3.1.2.14, 4.2.1.59
   H2O + Decanoyl_ACP → decanoate + ACP  (cytoplasm)
   Genes: COBRAProtein878 [YALI1B19844g] and YALI1_B25427g [YALI1B25427g]

9. fatty acyl ACP hydrolase, EC 1.1.1.100, 1.3.1.9, 2.3.1.38, 2.3.1.39, 2.3.1.41, 2.3.1.86, 3.1.2.14, 4.2.1.59
   H2O + Dodecanoyl_ACP → laurate + ACP  (cytoplasm)
   Genes: COBRAProtein878 [YALI1B19844g] and YALI1_B25427g [YALI1B25427g]

10. fatty acyl ACP hydrolase, EC 1.1.1.100, 1.3.1.9, 2.3.1.38, 2.3.1.39, 2.3.1.41, 2.3.1.86, 3.1.2.14, 4.2.1.59
   H2O + Myristoyl_ACP → myristate + ACP  (cytoplasm)
   Genes: COBRAProtein878 [YALI1B19844g] and YALI1_B25427g [YALI1B25427g]

11. fatty acyl ACP hydrolase, EC 1.1.1.100, 1.3.1.9, 2.3.1.38, 2.3.1.39, 2.3.1.41, 2.3.1.86, 3.1.2.14, 4.2.1.59
   H2O + cis tetradec 7 enoyl acyl carrier protein n C141 → ACP + myristoleate  (cytoplasm)
   Genes: COBRAProtein878 [YALI1B19844g] and YALI1_B25427g [YALI1B25427g]

12. fatty acyl ACP hydrolase, EC 1.1.1.100, 1.3.1.9, 2.3.1.38, 2.3.1.39, 2.3.1.41, 2.3.1.86, 3.1.2.14, 4.2.1.59
   H2O + Palmitoyl_ACP → palmitate + ACP  (cytoplasm)
   Genes: COBRAProtein878 [YALI1B19844g] and YALI1_B25427g [YALI1B25427g]

13. fatty acyl ACP hydrolase, EC 1.1.1.100, 1.3.1.9, 2.3.1.38, 2.3.1.39, 2.3.1.41, 2.3.1.86, 3.1.2.14, 4.2.1.59
   H2O + cis hexadec 9 enoyl acyl carrier protein n C161 → palmitoleate + ACP  (cytoplasm)
   Genes: COBRAProtein878 [YALI1B19844g] and YALI1_B25427g [YALI1B25427g]

14. fatty acyl ACP hydrolase, EC 1.1.1.100, 1.3.1.9, 2.3.1.38, 2.3.1.39, 2.3.1.41, 2.3.1.86, 3.1.2.14, 4.2.1.59
   H2O + Octadecanoyl_ACP → stearate + ACP  (cytoplasm)
   Genes: COBRAProtein878 [YALI1B19844g] and YALI1_B25427g [YALI1B25427g]

15. fatty acyl ACP hydrolase, EC 1.1.1.100, 1.3.1.9, 2.3.1.38, 2.3.1.39, 2.3.1.41, 2.3.1.86, 3.1.2.14, 4.2.1.59
   H2O + cis octadec 11 enoyl acyl carrier protein → oleate + ACP  (cytoplasm)
   Genes: COBRAProtein878 [YALI1B19844g] and YALI1_B25427g [YALI1B25427g]

16. fatty acyl ACP hydrolase, EC 1.1.1.100, 1.3.1.9, 2.3.1.38, 2.3.1.39, 2.3.1.41, 2.3.1.86, 3.1.2.14, 4.2.1.59
   H2O + Octadecynoyl_ACP → ACP + octadecadienoate  (cytoplasm)
   Genes: COBRAProtein878 [YALI1B19844g] and YALI1_B25427g [YALI1B25427g]

Genes: COBRAProtein878, YALI1_B25427g, YALI1_D18037g, YALI1_D32594g, YALI1_F38317g, YALI1_C27933g